One subsystem of eciML1515_batch (ecModels, model), a genome-scale metabolic model of Escherichia coli str. K-12 substr. MG1655: 89 reactions and 37 genes.
The model file names no subsystems; reactions are grouped by the subsystem or pathway that their identifiers have in BiGG, VMH, KEGG or MetaCyc, so a group may be only a fragment of its pathway.

reaction | equation | compartment | EC | gene rule | PMID
Hydrogen sulfide oxidation | 2 O2 + Hydrogen sulfide -> 2 H+ + Sulfate | cytosol | - | - | -
O2 transport via diffusion (periplasm) | O2 [periplasm] -> O2 [cytosol] | several | - | none (spontaneous) | -
Enterochelin transport (secretion periplasm) | H+ [periplasm] + Enterochelin [periplasm] -> H+ [cytosol] + Enterochelin [extracellular space] | several | - | tolC | -
Enterobactin Fe(III) binding (spontaneous) | Fe3+ + Enterochelin -> Fe-enterobactin | extracellular space | - | none (spontaneous) | -
Fe(III)hydroxamate reductase | Reduced FMN + 2 Fe(III)hydroxamate -> 2 H+ + 2 Fe(III)hydoxamate, unloaded + 2 Fe2+ + FMN | cytosol | - | - | -
Iron (Fe+2) transport out via proton antiport (periplasm) | H+ [periplasm] + Fe2+ [cytosol] -> Fe2+ [periplasm] + H+ [cytosol] | several | - | fieF | -
Iron (II) transport via ABC system (periplasm) | Fe2+ [periplasm] + ATP [cytosol] + H2O [cytosol] -> H+ [cytosol] + ADP [cytosol] + Phosphate [cytosol] + Fe2+ [cytosol] | several | - | feoB | -
Iron (II) transport in via proton symport (periplasm) | Fe2+ [periplasm] + H+ [periplasm] -> H+ [cytosol] + Fe2+ [cytosol] | several | - | mntH | -
Iron (+2) transport in via permease (no H+) | Fe2+ [periplasm] -> Fe2+ [cytosol] | several | - | zupT | -
Fe(III)hydroxamate unloaded secretion | H+ [periplasm] + Fe(III)hydoxamate, unloaded [cytosol] -> H+ [cytosol] + Fe(III)hydoxamate, unloaded [periplasm] | several | - | - | -
Fe(III)hydroxamate unloaded secretion (extracellular) | H+ [periplasm] + Fe(III)hydoxamate, unloaded [periplasm] -> H+ [cytosol] + Fe(III)hydoxamate, unloaded [extracellular space] | several | - | - | -
Fe(III) hydroxamate Fe-loading reaction (spontaneaous) | Fe3+ + Fe(III)hydoxamate, unloaded -> Fe(III)hydroxamate | extracellular space | - | none (spontaneous) | -
Fe(III)hydroxamate reductase | Reduced riboflavin + 2 Fe(III)hydroxamate -> 2 H+ + 2 Fe(III)hydoxamate, unloaded + 2 Fe2+ + Riboflavin | cytosol | - | - | -
Fe-enterobactin reduction (Fe(III)-unloading) | FADH2 + 2 Fe-enterobactin -> 2 H+ + 2 Fe2+ + 2 Enterochelin + FAD | cytosol | - | - | -
Enterochelin Esterase | 3 H2O + Enterochelin -> 3 H+ + 3 2,3-dihydroxybenzoylserine | cytosol | 3.1.1 | fes | -
Fe-enterobactin reduction (Fe(III)-unloading) | Reduced riboflavin + 2 Fe-enterobactin -> 2 H+ + 2 Fe2+ + Riboflavin + 2 Enterochelin | cytosol | - | - | -
Ferrichrome reductase | FADH2 + 2 Ferrichrome -> 2 H+ + 2 Ferrichrome minus Fe(III) + 2 Fe2+ + FAD | cytosol | - | - | -
Ferrichrome (minus Fe) secretion (to periplasm) | Ferrichrome minus Fe(III) [cytosol] + H+ [periplasm] -> H+ [cytosol] + Ferrichrome minus Fe(III) [periplasm] | several | - | - | -
Ferrichrome (minus Fe) secretion (to extracellular) | H+ [periplasm] + Ferrichrome minus Fe(III) [periplasm] -> H+ [cytosol] + Ferrichrome minus Fe(III) [extracellular space] | several | - | - | -
Ferrichrome Fe(III)-loading reaction (spontaneous) | Ferrichrome minus Fe(III) + Fe3+ -> Ferrichrome | extracellular space | - | none (spontaneous) | -
Ferrichrome reductase | 2 Ferrichrome + Reduced FMN -> 2 H+ + 2 Ferrichrome minus Fe(III) + 2 Fe2+ + FMN | cytosol | - | - | -
Aerobactin reductase | FADH2 + 2 Aerobactin -> 2 H+ + 2 Fe2+ + 2 Aerobactin minus Fe3 + FAD | cytosol | - | - | -
Aerobactin secretion (to periplasm) | H+ [periplasm] + Aerobactin minus Fe3 [cytosol] -> Aerobactin minus Fe3 [periplasm] + H+ [cytosol] | several | - | - | -
Aerobactin reductase | Reduced FMN + 2 Aerobactin -> 2 H+ + 2 Fe2+ + FMN + 2 Aerobactin minus Fe3 | cytosol | - | - | -
Aerobactin reductase | Reduced riboflavin + 2 Aerobactin -> 2 H+ + 2 Fe2+ + Riboflavin + 2 Aerobactin minus Fe3 | cytosol | - | - | -
Aerobactin Fe-loading reaction (spontaneous) | Aerobactin minus Fe3 + Fe3+ -> Aerobactin | extracellular space | - | none (spontaneous) | -
Ferroxamine reductase | FADH2 + 2 Generic ferrioxamine-Fe-III -> 2 H+ + 2 Fe2+ + 2 Ferroxamine minus Fe(3) + FAD | cytosol | - | fhuF | -
Ferroxamine (minus Fe3) secretion (to periplasm) | H+ [periplasm] + Ferroxamine minus Fe(3) [cytosol] -> H+ [cytosol] + Ferroxamine minus Fe(3) [periplasm] | several | - | - | -
Ferroxamine (minus Fe3) secretion (to extracellular) | H+ [periplasm] + Ferroxamine minus Fe(3) [periplasm] -> H+ [cytosol] + Ferroxamine minus Fe(3) [extracellular space] | several | - | - | -
Ferroxamine Fe3-loading reaction (spontaneous) | Fe3+ + Ferroxamine minus Fe(3) -> Generic ferrioxamine-Fe-III | extracellular space | - | none (spontaneous) | -
Ferroxamine reductase | 2 Generic ferrioxamine-Fe-III + Reduced FMN -> 2 H+ + 2 Fe2+ + FMN + 2 Ferroxamine minus Fe(3) | cytosol | - | fhuF | -
Ferroxamine reductase | 2 Generic ferrioxamine-Fe-III + Reduced riboflavin -> 2 H+ + 2 Fe2+ + Riboflavin + 2 Ferroxamine minus Fe(3) | cytosol | - | fhuF | -
Fe-enterobactin reduction (Fe(III)-unloading) | Reduced FMN + 2 Fe-enterobactin -> 2 H+ + 2 Fe2+ + FMN + 2 Enterochelin | cytosol | - | - | -
Fe(III)hydroxamate reductase | FADH2 + 2 Fe(III)hydroxamate -> 2 H+ + 2 Fe(III)hydoxamate, unloaded + 2 Fe2+ + FAD | cytosol | - | - | -
Ferrichrome reductase | 2 Ferrichrome + Reduced riboflavin -> 2 H+ + 2 Ferrichrome minus Fe(III) + 2 Fe2+ + Riboflavin | cytosol | - | - | -
Silver transport out via proton antiport | H+ [extracellular space] + Silver [cytosol] -> Silver [extracellular space] + H+ [cytosol] | several | - | cusC and cusB and cusF and cusA | -
Coprogen(Fe(III)) reductase | FADH2 + 2 Coprogen -> 2 H+ + 2 Fe2+ + 2 Coprogen unloaded (no Fe(III)) + FAD | cytosol | - | - | -
Coprogen unloaded secretion | H+ [periplasm] + Coprogen unloaded (no Fe(III)) [cytosol] -> H+ [cytosol] + Coprogen unloaded (no Fe(III)) [periplasm] | several | - | - | -
Coprogen unloaded secretion (extracellular) | H+ [periplasm] + Coprogen unloaded (no Fe(III)) [periplasm] -> Coprogen unloaded (no Fe(III)) [extracellular space] + H+ [cytosol] | several | - | - | -
Coprogen Fe-loading reaction (spontaneaous) | Coprogen unloaded (no Fe(III)) + Fe3+ -> Coprogen | extracellular space | - | none (spontaneous) | -
Coprogen(Fe(III)) reductase | 2 Coprogen + Reduced FMN -> 2 H+ + 2 Fe2+ + 2 Coprogen unloaded (no Fe(III)) + FMN | cytosol | - | - | -
Coprogen(Fe(III)) reductase | 2 Coprogen + Reduced riboflavin -> 2 H+ + 2 Fe2+ + 2 Coprogen unloaded (no Fe(III)) + Riboflavin | cytosol | - | - | -
Sodium proton antiporter (H:NA is 1.5) (periplasm) | 3 H+ [periplasm] + 2 Sodium [cytosol] -> 3 H+ [cytosol] + 2 Sodium [periplasm] | several | - | nhaB | -
Sodium proton antiporter (H:NA is 2) (periplasm) | 2 H+ [periplasm] + Sodium [cytosol] -> 2 H+ [cytosol] + Sodium [periplasm] | several | - | nhaA | -
Ammonia reversible transport (periplasm) | Ammonium [periplasm] -> Ammonium [cytosol] | several | - | amtB (can also be spontaneous) | -
Mercury (Hg+2) transport out via proton antiport (periplasm) | H+ [periplasm] + Mercury charged 2 [cytosol] -> H+ [cytosol] + Mercury charged 2 [periplasm] | several | - | fieF | -
Sodium transport out via proton antiport (cytoplasm to periplasm) | H+ [periplasm] + Sodium [cytosol] -> H+ [cytosol] + Sodium [periplasm] | several | - | mdfA or chaA | -
Sulfate transport in via proton symport (periplasm to cytoplasm) | H+ [periplasm] + Sulfate [periplasm] -> H+ [cytosol] + Sulfate [cytosol] | several | - | cysZ | -
Cuprous Oxidase (Cu+1) | 4 H+ + O2 + 4 Cu+ -> 4 Copper + 2 H2O | periplasm | 1.16.3 | cueO | -
Copper transport in via permease (no H+) | Copper [periplasm] -> Copper [cytosol] | several | - | zupT | -
Chloride transport out via proton antiport (2:1) (periplasm) | H+ [cytosol] + 2 Chloride [periplasm] -> H+ [periplasm] + 2 Chloride [cytosol] | several | - | clcA | -
Iron (III) transport via ABC system (periplasm to cytoplasm) | ATP [cytosol] + H2O [cytosol] + Fe3+ [periplasm] -> H+ [cytosol] + ADP [cytosol] + Phosphate [cytosol] + Fe3+ [cytosol] | several | 3.6.3.30 | - | -
Dicitrate Fe(III) binding (spontaneous) | 2 Citrate + Fe3+ -> Fe(III)dicitrate | extracellular space | - | none (spontaneous) | -
Enterochelin Esterase (Fe containing) | H2O + Fe-enterobactin -> 2-3-dihydroxybenzoylserine trimer-Fe-III | cytosol | - | fes | -
Phosphate reversible transport via symport (periplasm) | H+ [periplasm] + Phosphate [periplasm] -> H+ [cytosol] + Phosphate [cytosol] | several | - | pitA or pitB | -
Chloride ion transport in via diffusion (periplasm) | Chloride [periplasm] -> Chloride [cytosol] | several | - | clcB | -
Phosphate export via facillated diffusion (periplasm) | Phosphate [cytosol] -> Phosphate [periplasm] | several | - | yjbB | -
O2 transport via diffusion (periplasm) (reversible) | O2 [cytosol] -> O2 [periplasm] | several | - | none (spontaneous) | -
Ammonia reversible transport (periplasm) (reversible) | Ammonium [cytosol] -> Ammonium [periplasm] | several | - | amtB (can also be spontaneous) | -
Potassium transport in via proton symport (periplasm) | H+ [periplasm] + Potassium [periplasm] -> H+ [cytosol] + Potassium [cytosol] | several | - | (trkH and sapD and trkA) or kch or (sapD and trkG and trkA) or kup | -
Potassium transport out via proton antiport (periplasm) | H+ [periplasm] + Potassium [cytosol] -> H+ [cytosol] + Potassium [periplasm] | several | - | kefB or kefC or chaA or mdfA | -
NO transport (diffusion) | Nitric oxide [periplasm] -> Nitric oxide [cytosol] | several | - | none (spontaneous) | -
NO transport (diffusion) (reversible) | Nitric oxide [cytosol] -> Nitric oxide [periplasm] | several | - | none (spontaneous) | -
Nitrious oxide transport (diffusion) | Nitrous oxide [periplasm] -> Nitrous oxide [cytosol] | several | - | none (spontaneous) | -
Nitrious oxide transport (diffusion) (reversible) | Nitrous oxide [cytosol] -> Nitrous oxide [periplasm] | several | - | none (spontaneous) | -
Cadmium (Cd+2) transport out via proton antiport (periplasm) | Cadmium [cytosol] + H+ [periplasm] -> H+ [cytosol] + Cadmium [periplasm] | several | - | fieF or zitB | -
Cadmium (+2) transport in via permease (no H+) | Cadmium [periplasm] -> Cadmium [cytosol] | several | - | zupT | -
Nitrite transport in via proton symport, reversible (periplasm) | H+ [periplasm] + Nitrite [periplasm] -> H+ [cytosol] + Nitrite [cytosol] | several | - | narK or nirC | -
Nitrate transport in via nitrite antiport (periplasm) | Nitrate [periplasm] + Nitrite [cytosol] -> Nitrite [periplasm] + Nitrate [cytosol] | several | - | narK or narU | -
Nitrite transport in via proton symport, reversible (periplasm) (reversible) | H+ [cytosol] + Nitrite [cytosol] -> H+ [periplasm] + Nitrite [periplasm] | several | - | narK or nirC | -
Zinc (Zn+2) transport out via proton antiport (periplasm) | H+ [periplasm] + Zinc [cytosol] -> H+ [cytosol] + Zinc [periplasm] | several | - | fieF or zitB | -
Zinc transport in via permease (no H+) | Zinc [periplasm] -> Zinc [cytosol] | several | - | zupT | -
SO2 transport via diffusion (periplasm) | Sulfur dioxide [periplasm] -> Sulfur dioxide [cytosol] | several | - | none (spontaneous) | -
SO2 transport via diffusion (periplasm) (reversible) | Sulfur dioxide [cytosol] -> Sulfur dioxide [periplasm] | several | - | none (spontaneous) | -
Nickel (+2) transport in via permease (no H+) | Nickel [periplasm] -> Nickel [cytosol] | several | - | corA | -
Nickle (Ni+2) transport out via proton antiport (periplasm) | Nickel [cytosol] + H+ [periplasm] -> H+ [cytosol] + Nickel [periplasm] | several | - | fieF or zitB | -
Cobalt (Co+2) transport out via proton antiport (periplasm) | H+ [periplasm] + Co2+ [cytosol] -> H+ [cytosol] + Co2+ [periplasm] | several | - | zitB or fieF | -
Cobalt transport in via permease (no H+) | Co2+ [periplasm] -> Co2+ [cytosol] | several | - | zupT or corA | -
Calcium / sodium antiporter (1:1) | Sodium [periplasm] + Calcium [cytosol] -> Calcium [periplasm] + Sodium [cytosol] | several | - | yrbG | -
Calcium / sodium antiporter (1:1) (reversible) | Calcium [periplasm] + Sodium [cytosol] -> Sodium [periplasm] + Calcium [cytosol] | several | - | yrbG | -
Calcium (Ca+2) transport out via proton antiport (periplasm) | H+ [periplasm] + Calcium [cytosol] -> Calcium [periplasm] + H+ [cytosol] | several | - | chaA | -
Manganese transport in via permease (no H+) | Manganese [periplasm] -> Manganese [cytosol] | several | - | zupT | -
Manganese (Mn+2) transport out via proton antiport (periplasm) | Manganese [cytosol] + H+ [periplasm] -> H+ [cytosol] + Manganese [periplasm] | several | - | fieF or zitB | -
Magnesium (+2) transport in via diffusion | Magnesium [periplasm] -> Magnesium [cytosol] | several | - | corA | -
Magnesium (Mg+2) transport in/out via proton antiport (periplasm) (reversible) | 2 H+ [periplasm] + Magnesium [cytosol] -> 2 H+ [cytosol] + Magnesium [periplasm] | several | - | - | -
Magnesium (Mg+2) transport in/out via proton antiport (periplasm) | 2 H+ [cytosol] + Magnesium [periplasm] -> 2 H+ [periplasm] + Magnesium [cytosol] | several | - | - | -
Selenate glutathione reductase | 2 H+ + 4 Reduced glutathione + Selenite -> Selenodiglutathione + 3 H2O + Oxidized glutathione | cytosol | - | - | -
Selenate glutathione reductase II | H+ + Selenodiglutathione + NADPH -> Reduced glutathione + NADP + Glutathiolselenolate | cytosol | - | - | -
Selenate glutathione reductase III | Glutathiolselenolate + NADPH -> Reduced glutathione + NADP + Selenide | cytosol | - | - | -

Genes: trkH, sapD, trkA, kch, trkG, kup, feoB, fes, tolC, fhuF, cusC, cusB, cusF, cusA, fieF, zitB, mntH, nhaB, nhaA, amtB, narK, nirC, narU, kefB, kefC, chaA, mdfA, cysZ, cueO, zupT, corA, yrbG, clcA, pitA, pitB, clcB, yjbB

Subsystem: Inorganic Ion Transport and Metabolism